One subsystem of AGORA 1.03 Bacillus timonensis 10403023, a genome-scale metabolic model of Bacillus timonensis 10403023: 8 reactions and 18 genes.

1. Acetyl-CoA:acetoacetyl-CoA transferase, reversible
   Acetoacetyl-CoA + acetate <-> acetoacetate + Acetyl-CoA  (cytosol)
   Genes: g.23344.CDS.953 and g.23344.CDS.87

2. (R)-3-Hydroxybutanoate:NAD+ oxidoreductase, EC 1.1.1.30
   (R)-3-hydroxybutyrate + NAD+ <-> acetoacetate + H+ + NADH  (cytosol)
   Genes: g.23344.CDS.3785 or g.23344.CDS.371

3. Acetyl-CoA:butyrate-CoA transferase, reversible
   acetate + Butanoyl-CoA <-> Acetyl-CoA + butyrate  (cytosol)
   Genes: g.23344.CDS.87 and g.23344.CDS.953

4. Butyrate kinase, reversible, EC 2.7.2.7
   ATP + butyrate <-> ADP + Butanoyl phosphate  (cytosol)
   Genes: g.23344.CDS.4365

5. Phosphate butyryltransferase (EC 2.3.1.19)
   Butanoyl-CoA + phosphate <-> Butanoyl phosphate + CoA  (cytosol)
   Genes: g.23344.CDS.4238

6. acyl-CoA dehydrogenase (butanoyl-CoA), EC 1.3.1.44, 1.3.1.9, 1.3.99.2
   crotonoyl-CoA(4-) + H+ + NADH <-> Butanoyl-CoA + NAD+  (cytosol)
   Genes: g.23344.CDS.2206 or g.23344.CDS.3653 or g.23344.CDS.2117 or g.23344.CDS.1459 or g.23344.CDS.1313 or g.23344.CDS.1278 or g.23344.CDS.1914

7. Hydroxymethylglutaryl-CoA lyase, EC 4.1.3.4
   Hydroxymethylglutaryl-CoA -> acetoacetate + Acetyl-CoA  (cytosol)
   Genes: g.23344.CDS.4570

8. acetoacetyl-CoA reductase reversible
   Acetoacetyl-CoA + H+ + NADPH -> (S)-3-hydroxybutanoyl-CoA(4-) + NADP+  (cytosol)
   Genes: (g.23344.CDS.2685 or g.23344.CDS.2019 or g.23344.CDS.1766 or g.23344.CDS.2034) or (g.23344.CDS.2034 or g.23344.CDS.2685 or g.23344.CDS.2019 or g.23344.CDS.1766)

Genes: g.23344.CDS.953, g.23344.CDS.87, g.23344.CDS.2206, g.23344.CDS.3653, g.23344.CDS.2117, g.23344.CDS.1459, g.23344.CDS.1313, g.23344.CDS.1278, g.23344.CDS.1914, g.23344.CDS.3785, g.23344.CDS.371, g.23344.CDS.4365, g.23344.CDS.4570, g.23344.CDS.4238, g.23344.CDS.2685, g.23344.CDS.2019, g.23344.CDS.1766, g.23344.CDS.2034

Subsystem: Butanoate metabolism